One subsystem of Model Exported from COBRA Toolbox (emilpaulitz/PCM), a genome-scale metabolic model of an organism or community that the file does not name: 3 reactions and 2 genes.

reaction | equation | compartment | EC | gene rule | PMID
2-isopentenyl-diphosphate:AMP delta2-isopentenyltransferase | Adenosine 5-monophosphate + 2 H+, proton + Dimethylallyl_diphosphate => Diphosphate, Pyrophosphate + N6-Prenyladenosine 5'-phosphate | chloroplast | 2.5.1.27 | - | -
dimethylallyl-diphosphate:ADP dimethylallyltransferase | Adenosine 5-diphosphate + 3 H+, proton + Dimethylallyl_diphosphate => Diphosphate, Pyrophosphate + N6-Prenyladenosine 5'-diphosphate | chloroplast | 2.5.1.112 | LOC110884138 or LOC110930687 | -
dimethylallyl-diphosphate:ATP dimethylallyltransferase | Adenosine 5-triphosphate + 4 H+, proton + Dimethylallyl_diphosphate => Diphosphate, Pyrophosphate + N6-Prenyladenosine 5'-triphosphate | chloroplast | 2.5.1.112 | LOC110884138 or LOC110930687 | -

Subsystem: MetaCyc:trans-zeatin biosynthesis